One subsystem of lane122s000524_shovill (franciscozorrilla/soil_auxo), a genome-scale metabolic model of an organism or community that the file does not name: 8 reactions.
The model file names no subsystems; reactions are grouped by the subsystem or pathway that their identifiers have in BiGG, VMH, KEGG or MetaCyc, so a group may be only a fragment of its pathway.

1. CHOLINE-SULFATASE-RXN, EC 3.1.6.6
   Choline sulfate + H2O → Choline + H+ + Sulfate  (cytosol)

2. Carnitine 3 dehydrogenase
   L-Carnitine + Nicotinamide adenine dinucleotide → 3 dehydrocarnitine + H+ + Nicotinamide adenine dinucleotide - reduced  (cytosol)

3. 3 oxoacid CoA transferase  Succinyl CoA dehydrocarnitine
   3 dehydrocarnitine + Succinyl-CoA → 3 dehydrocarnitine coenzyme A + Succinate  (cytosol)

4. Glycine betaine CoA C acetyltransferase
   Coenzyme A + 3 dehydrocarnitine coenzyme A ⇌ Acetyl-CoA + Glycine betaine coenzyme A  (cytosol)

5. Glycine betaine CoA thioesterase
   Glycine betaine coenzyme A + H2O → Coenzyme A + Glycine betaine + H+  (cytosol)

6. Glycine betaine demethylase
   Glycine betaine + H2O + O2 → N,N-Dimethylglycine + Formaldehyde + Hydrogen peroxide  (cytosol)

7. Dimethylglycine dehydrogenase
   N,N-Dimethylglycine + H2O + Nicotinamide adenine dinucleotide ⇌ Formaldehyde + H+ + Nicotinamide adenine dinucleotide - reduced + Sarcosine  (cytosol)

8. Putrescine Transaminase  pyruvate
   Putrescine + Pyruvate → 4-Aminobutanal + L-Alanine  (cytosol)

Subsystem: Alternate Carbon and Nitrogen source, Amines and Polyamines Metabolism